Lactobacillus acidophilus CIP 76.13 (Tjmoutinho/Lactobacillus): Pentose phosphate pathway
Organism: Lactobacillus acidophilus DSM 20079 = JCM 1132 = NBRC 13951 = CIP 76.13
16 reactions and 18 genes.
The model file names no subsystems; reactions are grouped by the subsystem or pathway that their identifiers have in BiGG, VMH, KEGG or MetaCyc, so a group may be only a fragment of its pathway.

reaction | equation | compartment | EC | gene rule | PMID
rxn01108_c: beta-D-Glucose:NAD+ 1-oxoreductase | NAD + beta-D-Glucose <-> NADH + H+ + Gluconolactone | cytosol | 1.1.1.118, 1.1.1.47 | 1226675_._3_._peg_._1373 or 1226675_._3_._peg_._1373 | -
rxn01109_c: beta-D-Glucose:NADP+ 1-oxoreductase | NADP + beta-D-Glucose <-> NADPH + H+ + Gluconolactone | cytosol | 1.1.1.119, 1.1.1.47 | 1226675_._3_._peg_._1373 or 1226675_._3_._peg_._1373 | -
rxn00772_c: ATP:D-ribose 5-phosphotransferase | ATP + D-Ribose <-> ADP + H+ + ribose-5-phosphate | cytosol | 2.7.1.15 | 1226675_._3_._peg_._1744 or 1226675_._3_._peg_._1745 or 1226675_._3_._peg_._872 | -
rxn00770_c: ATP:D-ribose-5-phosphate diphosphotransferase | ATP + ribose-5-phosphate <-> AMP + H+ + PRPP | cytosol | 2.7.6.1 | 1226675_._3_._peg_._446 or 1226675_._3_._peg_._531 | -
rxn01200_c: Sedoheptulose-7-phosphate:D-glyceraldehyde-3-phosphate glycolaldehyde transferase | Glyceraldehyde3-phosphate + Sedoheptulose7-phosphate <-> ribose-5-phosphate + D-Xylulose5-phosphate | cytosol | 2.2.1.1 | 1226675_._3_._peg_._1749 or 1226675_._3_._peg_._1748 | -
rxn00778_c: D-Ribose 1,5-phosphomutase | Ribose 1-phosphate <-> ribose-5-phosphate | cytosol | 5.4.2.2, 5.4.2.7 | 1226675_._3_._peg_._217 | -
rxn01116_c: D-Ribulose-5-phosphate 3-epimerase | D-Ribulose5-phosphate <-> D-Xylulose5-phosphate | cytosol | 5.1.3.1 | 1226675_._3_._peg_._1581 | -
rxn01187_c: D-Xylulose 5-phosphate D-glyceraldehyde-3-phosphate-lyase (adding phosphate; acetyl-phosphate-forming) | Phosphate + D-Xylulose5-phosphate -> H2O + Glyceraldehyde3-phosphate + Acetylphosphate | cytosol | 4.1.2.22, 4.1.2.9 | 1226675_._3_._peg_._886 | -
rxn00784_c: 2-deoxy-D-ribose-5-phosphate acetaldehyde-lyase (D-glyceraldehyde-3-phosphate-forming) | deoxyribose-5-phosphate <-> Acetaldehyde + Glyceraldehyde3-phosphate | cytosol | 4.1.2.4 | 1226675_._3_._peg_._687 | -
rxn01123_c: ATP:2-dehydro-3-deoxy-D-gluconate 6-phosphotransferase | ATP + 2-keto-3-deoxygluconate <-> ADP + H+ + 2-Keto-3-deoxy-6-phosphogluconate | cytosol | 2.7.1.178, 2.7.1.45 | 1226675_._3_._peg_._228 | -
rxn08647_c: ATP:(R)-glycerate 2-phosphotransferase | ATP + Glycerate <-> ADP + H+ + 2-Phospho-D-glycerate | cytosol | 2.7.1.-, 2.7.1.165, 2.7.1.31 | 1226675_._3_._peg_._1281 | -
rxn01987_c: Deoxyribokinase | ADP + H+ + deoxyribose-5-phosphate <-> ATP + Thyminose | cytosol | 2.7.1.15 | 1226675_._3_._peg_._1744 or 1226675_._3_._peg_._1745 or 1226675_._3_._peg_._872 | -
rxn01275_c: ATP:D-Gluconate 6-phosphotransferase | ATP + GLCN <-> ADP + H+ + 6-Phospho-D-gluconate | cytosol | 2.7.1.12 | 1226675_._3_._peg_._651 or 1226675_._3_._peg_._651 | -
rxn01115_c: 6-Phospho-D-gluconate:NADP+ 2-oxidoreductase (decarboxylating) | NADP + 6-Phospho-D-gluconate -> NADPH + CO2 + D-Ribulose5-phosphate | cytosol | 1.1.1.351, 1.1.1.44 | 1226675_._3_._peg_._316 | -
rxn01975_c: beta-D-Glucose-6-phosphate:NADP+ 1-oxoreductase | NADP + beta-D-Glucose 6-phosphate <-> NADPH + H+ + 6-phospho-D-glucono-1-5-lactone | cytosol | 1.1.1.49 | 1226675_._3_._peg_._709 | -
rxn01476_c: 6-Phospho-D-glucono-1,5-lactone lactonohydrolase | H2O + 6-phospho-D-glucono-1-5-lactone -> H+ + 6-Phospho-D-gluconate | cytosol | 3.1.1.31 | 1226675_._3_._peg_._936 | -